Organism: Mus musculus
Category: Metabolite Pathway / Metabolic

Reactions among these elements
1. Dihydroxyacetone phosphate + NADH => Glycerol 3-phosphate + NAD; catalyst: Glycerol-3-phosphate dehydrogenase [NAD(+)], cytoplasmic (Gpd1)
2. Anteisoheneicosanoyl-CoA + Glycerol 3-phosphate => Coenzyme A + LysoPA(a-21:0/0:0); catalyst: Glycerol-3-phosphate acyltransferase (Gpam)
3. LysoPA(a-21:0/0:0) + Isoeicosanoyl-CoA => Coenzyme A + PA(a-21:0/i-20:0); catalyst: 1-Acyl-sn-glycerol-3-phosphate acyltransferase (Agpat2)
4. PA(a-21:0/i-20:0) + Water => DG(a-21:0/i-20:0/0:0) + Phosphate; catalyst: Phosphatidate phosphatase (Lpin1)
5. DG(a-21:0/i-20:0/0:0) + Isopentadecanoyl-CoA => TG(a-21:0/i-20:0/i-15:0) + Coenzyme A; catalyst: Diacylglycerol O-acyltransferase

Proteins
Glycerol-3-phosphate dehydrogenase [NAD(+)], cytoplasmic (Gpd1, P13707)

Metabolites
Anteisoheneicosanoyl-CoA; Coenzyme A; DG(a-21:0/i-20:0/0:0); Dihydroxyacetone phosphate; Glycerol 3-phosphate; Hydrogen Ion; Isoeicosanoyl-CoA; Isopentadecanoyl-CoA; LysoPA(a-21:0/0:0); NAD; NADH; PA(a-21:0/i-20:0); Phosphate; TG(a-21:0/i-20:0/i-15:0); Water

Description
A triglyceride (TG, triacylglycerol, TAG, or triacylglyceride) is an ester derived from glycerol and three fatty acids. Triglycerides are the main constituents of body fat in humans and other animals, as well as vegetable fat. They are also present in the blood to enable the bidirectional transference of adipose fat and blood glucose from the liver, and are a major component of human skin oils. (Wikipedia) De novo biosynthesis of triglycerides is also known as the phosphatidic acid pathway, and it is mainly associated with the liver and adipose tissue. All membrane-localized enzymes are coloured dark green in the image. First, dihydroxyacetone phosphate (or glycerone phosphate) from glycolysis is used by the cytosolic enzyme glycerol-3-phosphate dehydrogenase [NAD(+)] to synthesize sn-glycerol 3-phosphate. Second, the mitochondrial outer membrane enzyme glycerol-3-phosphate acyltransferase esterifies an acyl-group to the sn-1 position of sn-glycerol 3-phosphate to form 1-acyl-sn-glycerol 3-phosphate (lysophosphatidic acid or LPA). The next three steps are localized to the endoplasmic reticulum membrane. The enzyme 1-acyl-sn-glycerol-3-phosphate acyltransferase converts LPA into phosphatidic acid (1,2-diacyl-sn-glycerol 3-phosphate) by esterifying an acyl-group to the sn-2 position of the glycerol backbone. Next, magnesium-dependent phosphatidate phosphatase catalyzes the conversion of phosphatidic acid into diacylglycerol. Last, the enzyme diacylglycerol O-acyltransferase synthesizes triacylglycerol from diacylglycerol and a fatty acyl-CoA.

References
PMID 3027100, PMID 3755721, PMID 3015943, PMID 1721057, PMID 16682971, PMID 16141072, PMID 9299423, PMID 14656967, PMID 15367102, PMID 11792863, PMID 11138012, PMID 9789033

Pathway: De Novo Triacylglycerol Biosynthesis TG(a-21:0/i-20:0/i-15:0) (SMP0146637)